Path2Models BMID000000141807: Porphyrin and chlorophyll metabolism
Organism: Methylobacterium sp. (strain 4-46)
73 reactions and 96 genes.
The model assigns no subsystems; reactions are grouped by the KEGG pathway of their KEGG reaction, so a group may be only a fragment of its pathway. Arrows are two-way because the pipeline did not curate directions.

- H(+) + glycine + succinyl-CoA(5-) <=> CoA + CO(2) + 5-aminolevulinate in the intracellular. succinyl-CoA:glycine C-succinyltransferase (decarboxylating) (EC 2.3.1.37), encoded by M446_2643 or M446_3442 or M446_3730.
- H(+) + 2 H2O + porphobilinogen(1-) <=> 2 5-aminolevulinate in the intracellular. 5-aminolevulinate hydro-lyase (adding 5-aminolevulinate and cyclizing; porphobilinogen-forming) (EC 4.2.1.24), encoded by M446_2426 or M446_6834 or MetaCyc_GI2I_2438_MONOMER or MetaCyc_GI2I_6916_MONOMER.
- 5-aminolevulinate <=> (S)-4-amino-5-oxopentanoic acid zwitterion in the intracellular. (S)-4-Amino-5-oxopentanoate 4,5-aminomutase (EC 5.4.3.8), encoded by M446_4623 or MetaCyc_GI2I_4668_MONOMER.
- H(+) + NADPH + L-glutamyl-tRNA(Glu) <=> (S)-4-amino-5-oxopentanoic acid zwitterion + NADP(+) + tRNA(Glu) in the intracellular. L-glutamate-semialdehyde: NADP+ oxidoreductase(L-glutamyl-tRNA(Glu)-forming) (EC 1.2.1.70), no gene assigned.
- 2 H2O + NADP(+) + divinyl protochlorophyllide a <=> H(+) + dioxygen + NADPH + 131-oxo-magnesium-protoporphyrin IX 13-monomethyl ester in the intracellular. magnesium-protoporphyrin-IX 13-monomethyl ester,NADPH:oxygen oxidoreductase (hydroxylating) (EC 1.14.13.81), encoded by M446_3728 or M446_3585 or MetaCyc_GI2I_3764_MONOMER.
- AH2 + divinyl protochlorophyllide a <=> an oxidized electron acceptor + 131-oxo-magnesium-protoporphyrin IX 13-monomethyl ester in the intracellular. R06270, encoded by M446_3585 or M446_3728.
- AH2 + 131-oxo-magnesium-protoporphyrin IX 13-monomethyl ester <=> an oxidized electron acceptor + 131-hydroxy-magnesium-protoporphyrin IX 13-monomethyl ester in the intracellular. R06269, encoded by M446_3585 or M446_3728.
- H2O + an oxidized electron acceptor + magnesium-protoporphyrin IX 13-monomethyl ester <=> AH2 + 131-hydroxy-magnesium-protoporphyrin IX 13-monomethyl ester in the intracellular. R06268, encoded by M446_3585 or M446_3728.
- 2 H2O + NADP(+) + 131-oxo-magnesium-protoporphyrin IX 13-monomethyl ester <=> H(+) + dioxygen + NADPH + 131-hydroxy-magnesium-protoporphyrin IX 13-monomethyl ester in the intracellular. magnesium-protoporphyrin-IX 13-monomethyl ester,NADPH:oxygen oxidoreductase (hydroxylating) (EC 1.14.13.81), encoded by M446_3728 or M446_3585 or MetaCyc_GI2I_3764_MONOMER.
- H2O + NADP(+) + 131-hydroxy-magnesium-protoporphyrin IX 13-monomethyl ester <=> H(+) + dioxygen + NADPH + magnesium-protoporphyrin IX 13-monomethyl ester in the intracellular. magnesium-protoporphyrin-IX 13-monomethyl ester,NADPH:oxygen oxidoreductase (hydroxylating) (EC 1.14.13.81), encoded by M446_3728 or M446_3585 or MetaCyc_GI2I_3764_MONOMER.
- S-adenosyl-L-homocysteine + magnesium-protoporphyrin IX 13-monomethyl ester <=> S-adenosyl-L-methionine + Mg-protoporphyrin in the intracellular. S-adenosyl-L-methionine:magnesium-protoporphyrin-IX O-methyltransferase (EC 2.1.1.11), encoded by M446_3722 or MetaCyc_GI2I_3758_MONOMER.
- 2 CO(2) + 2 5'-deoxyadenosine + protoporphyrinogen(2-) + 2 L-methionine zwitterion <=> 2 S-adenosyl-L-methionine + coproporphyrinogen III(4-) in the intracellular. coproporphyrinogen-III:S-adenosyl-L-methionine oxidoreductase(decarboxylating) (EC 1.3.99.22), encoded by M446_0024 or M446_0948 or M446_6063 or MetaCyc_GI2I_24_MONOMER or MetaCyc_GI2I_954_MONOMER.
- H(+) + 2 S-adenosyl-L-homocysteine + dihydrosirohydrochlorin <=> 2 S-adenosyl-L-methionine + uroporphyrinogen III(8-) in the intracellular. S-adenosyl-L-methionine:uroporphyrin-III C-methyltransferase (EC 2.1.1.107), encoded by M446_3750.
- H(+) + S-adenosyl-L-homocysteine + cobalt-factor III <=> S-adenosyl-L-methionine + cobalt-sirohydrochlorin in the intracellular. S-adenosyl-L-methionine:cobalt-factor-II C20-methyltransferase (EC 2.1.1.151), encoded by M446_2441.
- S-adenosyl-L-homocysteine + cobalt-precorrin 4 <=> S-adenosyl-L-methionine + cobalt-precorrin 3 in the intracellular. R05809 (EC 2.1.1.131), encoded by M446_2442.
- H(+) + S-adenosyl-L-homocysteine + cobalt-precorrin 5 <=> S-adenosyl-L-methionine + cobalt-precorrin 4 in the intracellular. cobalt-precorrin-4 methyltransferase (EC 2.1.1.133), encoded by M446_2446.
- H(+) + precorrin-3A(7-) + S-adenosyl-L-homocysteine <=> S-adenosyl-L-methionine + dihydrosirohydrochlorin in the intracellular. S-adenosyl-L-methionine:precorrin-4 C20-methyltransferase (EC 2.1.1.130), encoded by M446_2441.
- 2 H(+) + precorrin-4(8-) + S-adenosyl-L-homocysteine <=> precorrin-3B(7-) + S-adenosyl-L-methionine in the intracellular. S-adenosyl-L-methionine:precorrin-3B C17-methyltransferase (EC 2.1.1.131), encoded by M446_2442.
- H(+) + precorrin-5(8-) + S-adenosyl-L-homocysteine <=> precorrin-4(8-) + S-adenosyl-L-methionine in the intracellular. S-adenosyl-L-methionine:precorrin-4 C11 methyltransferase (EC 2.1.1.133), encoded by M446_2446 or MetaCyc_GI2I_2459_MONOMER.
- 2 H(+) + CO(2) + precorrin-8X(7-) + 2 S-adenosyl-L-homocysteine <=> 2 S-adenosyl-L-methionine + precorrin-6B in the intracellular. S-Adenosyl-L-methionine:1-precorrin-6Y C5,15-methyltransferase (C-12-decarboxylating) (EC 2.1.1.132), encoded by M446_2444 or MetaCyc_GI2I_2457_MONOMER.
- 2 H(+) + S-adenosyl-L-homocysteine + cobalt-precorrin-6A <=> S-adenosyl-L-methionine + Cobalt-precorrin 5B in the intracellular. S-adenosyl-L-methionine:cobalt-precorrin-5B (C1)-methyltransferase (EC 2.1.1.195), encoded by M446_2454.
- H(+) + acetaldehyde + Cobalt-precorrin 5B <=> 2 H(+) + H2O + cobalt-precorrin 5 in the intracellular. cobalt-precorrin 5A acylhydrolase (EC 3.7.1.12), encoded by M446_2445.
- S-adenosyl-L-homocysteine + Bacteriochlorophyllide d <=> 3-Vinylbacteriochlorophyllide d + S-adenosyl-L-methionine + H2O in the intracellular. R09062, encoded by M446_3717.
- H(+) + H(+) + precorrin-6A + NADPH <=> NADP(+) + precorrin-6B in the intracellular. precorrin-6Y:NADP+ oxidoreductase (EC 1.3.1.54), encoded by M446_2443.
- H(+) + cobalt-precorrin-6A + NADPH <=> NADP(+) + cobalt-dihydro-precorrin 6 in the intracellular. R05812 (EC 1.3.1.54), encoded by M446_2443.
- 3 H(+) + H(+) + Geranylgeranyl diphosphate + 3 NADPH + Bacteriochlorophyllide a <=> diphosphate(3-) + bacteriochlorophyll a + 3 NADP(+) in the intracellular. R09058, encoded by M446_3714 or M446_3712.
- 3 H(+) + Bacteriochlorophyllide b + Geranylgeranyl diphosphate + 3 NADPH <=> diphosphate(3-) + 3 NADP(+) + Bacterio-chlorophyll b in the intracellular. R09057, encoded by M446_3714 or M446_3712.
- H(+) + NADPH + divinyl protochlorophyllide a <=> NADP(+) + monovinyl protochlorophyllide a in the intracellular. chlorophyllide-a:NADP+ oxidoreductase (EC 1.3.1.33, 1.3.1.75), encoded by M446_3584 or MetaCyc_GI2I_3163_MONOMER.
- 2 H(+) + divinyl protochlorophyllide a <=> monovinyl protochlorophyllide a in the intracellular. R06271, encoded by M446_3584.
- reduced ferredoxin + 2 ATP + chlorophyllide a <=> oxidized ferredoxin + 2 ADP + 2 phosphate + monovinyl protochlorophyllide a in the intracellular. ATP-dependent ferredoxin:protochlorophyllide-a 7,8-oxidoreductase (EC 1.3.7.7), encoded by M446_3718 or M446_3719 or M446_3721 or MetaCyc_GI2I_3754_MONOMER or MetaCyc_GI2I_3755_MONOMER.
- H(+) + NADPH + monovinyl protochlorophyllide a <=> NADP(+) + chlorophyllide a in the intracellular. Chlorophyllide-a:NADP+ 7,8-oxidoreductase (EC 1.3.1.33), encoded by M446_3718 or M446_3719 or M446_3721.
- H(+) + diphosphate(3-) + chlorophyll a <=> H(+) + chlorophyllide a + Phytyl diphosphate in the intracellular. chlorophyllide-a:phytyl-diphosphate phytyltransferase (EC 2.5.1.62, 3.1.1.14), encoded by M446_3714.
- reduced ferredoxin + chlorophyllide a <=> 3-Vinylbacteriochlorophyllide a + oxidized ferredoxin in the intracellular. 3-vinylbacteriochlorophyllide-a:ferredoxin oxidoreductase, encoded by M446_3697 or M446_3698 or M446_3699.
- 3-Vinylbacteriochlorophyllide a + H2O <=> 3-Hydroxyethylbacteriochlorophyllide a in the intracellular. 3-hydroxyethylbacteriochlorophyllide-a hydro-lyase (3-vinylbacteriochlorophyllide-a-forming) (EC 4.2.1.-), encoded by M446_3717.
- reduced ferredoxin + 3-hydroxyethylchlorophyllide a <=> oxidized ferredoxin + 3-Hydroxyethylbacteriochlorophyllide a in the intracellular. 3-hydroxyethylbacteriochlorophyllide-a:ferredoxin oxidoreductase, encoded by M446_3697 or M446_3698 or M446_3699.
- 3-Hydroxyethylbacteriochlorophyllide a <=> Bacteriochlorophyllide a in the intracellular. R09055 (EC 1.-.-.-), encoded by M446_3696.
- H2O + chlorophyllide a <=> 3-hydroxyethylchlorophyllide a in the intracellular. 3-hydroxyethylchlorophyllide-a hydro-lyase (chlorophyllide-a-forming) (EC 4.2.1.-), encoded by M446_3717.
- H2O + chlorophyll a <=> H(+) + phytol + chlorophyllide a in the intracellular. chlorophyll chlorophyllidohydrolase (EC 3.1.1.14), encoded by M446_3714.
- H(+) + phytol + chlorophyllide b <=> chlorophyll b + H2O in the intracellular. chlorophyll chlorophyllidohydrolase (EC 3.1.1.14), encoded by M446_3714.
- H(+) + chlorophyll b + diphosphate(3-) <=> H(+) + Phytyl diphosphate + chlorophyllide b in the intracellular. chlorophyllide-b:phytyl-diphosphate phytyltransferase (EC 2.5.1.-, 2.5.1.62), encoded by M446_3714.
- H2O + heme b + Farnesyl diphosphate <=> diphosphate(3-) + ferroheme o in the intracellular. protoheme IX farnesyltransferase (EC 2.5.1.-), encoded by M446_2347 or MetaCyc_GI2I_2359_MONOMER.
- ferroheme o <=> heme a in the intracellular. R07412, encoded by M446_5367.
- ATP + L-glutamate + tRNA(Glu) <=> diphosphate(3-) + AMP + L-glutamyl-tRNA(Glu) in the intracellular. L-glutamate:tRNA(Glu) ligase (AMP-forming) (EC 6.1.1.17, 6.1.1.24), encoded by M446_0647 or M446_2622 or MetaCyc_GI2I_652_MONOMER or MetaCyc_GI2I_2643_MONOMER or MetaCyc_GI2I_4930_MONOMER.
- H(+) + GTP + adenosylcobinamide phosphate(1-) <=> diphosphate(3-) + adenosylcobinamide-GDP in the intracellular. R05222 (EC 2.7.7.62), encoded by M446_2430 or MetaCyc_GI2I_2443_MONOMER.
- H(+) + GMP(3-) + adenosylcobalamin <=> adenosylcobinamide-GDP + alpha-ribazole in the intracellular. R05223 (EC 2.7.8.26), encoded by M446_4381 or MetaCyc_GI2I_4423_MONOMER.
- alpha-ribazole + phosphate <=> alpha-ribazole 5'-phosphate(2-) + H2O in the intracellular. R04594 (EC 3.1.3.73), no gene assigned.
- H(+) + alpha-ribazole 5'-phosphate(2-) + nicotinate <=> 5,6-dimethylbenzimidazole + nicotinate beta-D-ribonucleotide in the intracellular. Nicotinate-nucleotide:dimethylbenzimidazole phospho-D-ribosyltransferase (EC 2.4.2.21), encoded by M446_4382 or MetaCyc_GI2I_4424_MONOMER.
- H(+) + NADH(2-) + precorrin-3A(7-) + dioxygen <=> precorrin-3B(7-) + H2O + NAD(+) in the intracellular. precorrin-3A,NADH:oxygen oxidoreductase (20-hydroxylating) (EC 1.14.13.83), encoded by M446_2439.
- H(+) + NADH(2-) + sirohydrochlorin <=> NAD(+) + dihydrosirohydrochlorin in the intracellular. S-Adenosyl-L-methionine:uroporphyrin-III C-methyltransferase (EC 1.3.1.76, 2.1.1.107), encoded by M446_3750.
- 4 H(+) + uroporphyrinogen III(8-) <=> 4 CO(2) + coproporphyrinogen III(4-) in the intracellular. Uroporphyrinogen-III carboxy-lyase (EC 4.1.1.37), encoded by M446_1039 or MetaCyc_GI2I_1047_MONOMER.
- 2 H(+) + dioxygen + coproporphyrinogen III(4-) <=> 2 CO(2) + 2 H2O + protoporphyrinogen(2-) in the intracellular. Coproporphyrinogen:oxygen oxidoreductase(decarboxylating) (EC 1.3.3.3), encoded by M446_6063 or M446_0024 or M446_0948 or MetaCyc_GI2I_6131_MONOMER.
- 4 H(+) + uroporphyrinogen I <=> 4 CO(2) + coproporphyrinogen I in the intracellular. Uroporphyrinogen I carboxy-lyase (EC 4.1.1.37), encoded by M446_1039 or MetaCyc_GI2I_1047_MONOMER.
- H(+) + O-phosphonato-L-threonine(2-) <=> CO(2) + (R)-1-ammoniopropan-2-yl phosphate(1-) in the intracellular. L-threonine-O-3-phosphate carboxy-lyase (EC 4.1.1.81), encoded by MetaCyc_GI2I_4923_MONOMER.
- H(+) + ADP + adenosylcobinamide phosphate(1-) + phosphate <=> (R)-1-ammoniopropan-2-yl phosphate(1-) + ATP + adenosylcobyrate in the intracellular. adenosylcobyric acid:(R)-1-aminopropan-2-yl phosphate ligase (EC 6.3.1.10), encoded by M446_4869 or M446_4870.
- 4 H(+) + 4 ADP + adenosylcobyrate + 4 L-glutamate + 4 phosphate <=> adenosylcob(III)yrinate a,c-diamide + 4 H2O + 4 ATP + 4 L-glutamine zwitterion in the intracellular. R05225 (EC 6.3.5.10), encoded by M446_2427 or MetaCyc_GI2I_2440_MONOMER.
- H(+) + ATP + Cob(I)yrinate a,c diamide <=> adenosylcob(III)yrinate a,c-diamide + triphosphate(4-) in the intracellular. ATP:cob(I)yrinic acid-a,c-diamide Cobeta-adenosyltransferase (EC 2.5.1.17), encoded by M446_2429.
- H(+) + cob(I)inamide + ATP <=> triphosphate(4-) + adenosylcobinamide in the intracellular. ATP:cobinamide Cobeta-adenosyltransferase (EC 2.5.1.17), encoded by M446_2429 or MetaCyc_GI2I_2020_MONOMER or MetaCyc_GI2I_2442_MONOMER.
- H(+) + ADP + adenosylcobinamide phosphate(1-) <=> ATP + adenosylcobinamide in the intracellular. R05221 (EC 2.7.1.156), encoded by M446_2430 or MetaCyc_GI2I_2443_MONOMER.
- H(+) + GTP + adenosylcobinamide <=> H(+) + GDP(2-) + adenosylcobinamide phosphate(1-) in the intracellular. R06558 (EC 2.7.1.156), encoded by M446_2430.
- H(+) + adenosylcobinamide + ADP + phosphate <=> (2R)-2-hydroxypropylammonium + ATP + adenosylcobyrate in the intracellular. adenosylcobyric acid:(R)-1-aminopropan-2-ol ligase (ADP-forming) (EC 6.3.1.10), encoded by M446_4869 or M446_4870.
- H2O + adenosylcobinamide <=> (2R)-2-hydroxypropylammonium + adenosylcobyrate in the intracellular. adenosylcobinamide amidohydrolase (EC 3.5.1.90), encoded by M446_4869 or M446_4870.
- H(+) + ATP + cob(I)alamin <=> triphosphate(4-) + adenosylcobalamin in the intracellular. ATP:cob(I)alamin Co-beta-adenosyltransferase (EC 2.5.1.17), encoded by MetaCyc_GI2I_2020_MONOMER or MetaCyc_GI2I_2442_MONOMER.
- 2 H2O + 2 ATP + 2 L-glutamine zwitterion + hydrogenobyrinate <=> 2 H(+) + 2 ADP + 2 L-glutamate + 2 phosphate + hydrogenobyrinate a,c-diamide in the intracellular. R05224 (EC 6.3.5.9), encoded by M446_2455 or MetaCyc_GI2I_1418_MONOMER or MetaCyc_GI2I_1860_MONOMER or MetaCyc_GI2I_2468_MONOMER or MetaCyc_GI2I_3151_MONOMER or MetaCyc_GI2I_3384_MONOMER or MetaCyc_GI2I_6442_MONOMER.
- 2 H(+) + 2 ADP + 2 L-glutamate + 2 phosphate + cob(II)yrinic acid a,c diamide(4-) <=> cob(II)yrinate(6-) + 2 H2O + 2 ATP + 2 L-glutamine zwitterion in the intracellular. cobyrinate:L-glutamine amido-ligase (ADP-forming) (EC 6.3.5.11), encoded by M446_2455.
- cob(II)yrinate(6-) <=> cobalt-precorrin-8X in the intracellular. R05814 (EC 5.4.1.2), encoded by M446_2440.
- H2O + ATP + Co(2+) + hydrogenobyrinate a,c-diamide <=> 3 H(+) + ADP + phosphate + cob(II)yrinic acid a,c diamide(4-) in the intracellular. hydrogenobyrinic-acid-a,c-diamide:cobalt cobalt-ligase (ADP-forming) (EC 6.6.1.2), encoded by M446_2438 or M446_6496 or M446_6497 or MetaCyc_GI2I_2451_MONOMER or MetaCyc_GI2I_3756_MONOMER or MetaCyc_GI2I_6573_MONOMER or MetaCyc_GI2I_6574_MONOMER.
- 3 hydrogen peroxide + Protoporphyrin <=> protoporphyrinogen(2-) + 3 dioxygen in the intracellular. protoporphyrinogen-IX:oxygen oxidoreductase (EC 1.3.3.4), encoded by MetaCyc_GI2I_1048_MONOMER.
- H2O + uroporphyrinogen III(8-) <=> preuroporphyrinogen(8-) in the intracellular. Hydroxymethylbilane hydro-lyase(cyclizing) (EC 4.2.1.75), encoded by M446_4534.
- H2O + 4 porphobilinogen(1-) <=> 4 NH4(+) + preuroporphyrinogen(8-) in the intracellular. porphobilinogen:(4-[2-carboxyethyl]-3-[carboxymethyl]pyrrol-2-yl)methyltransferase (hydrolysing) (EC 2.5.1.61, 4.2.1.24, 4.3.1.8), encoded by M446_0406.
- H2O + ATP + Mg(2+) + Protoporphyrin <=> 3 H(+) + ADP + phosphate + Mg-protoporphyrin in the intracellular. Magnesium-protoporphyrin IX chelatase (EC 6.6.1.1), encoded by M446_3720 or M446_3731 or M446_3732 or MetaCyc_GI2I_210_MONOMER or MetaCyc_GI2I_3768_MONOMER or MetaCyc_GI2I_3767_MONOMER.
- 2 H(+) + heme b <=> Fe(2+) + Protoporphyrin in the intracellular. protoheme ferro-lyase (protoporphyrin-forming) (EC 4.99.1.1), encoded by M446_2579 or MetaCyc_GI2I_2600_MONOMER.
- H(+) + 2 H(+) + siroheme <=> Fe(2+) + sirohydrochlorin in the intracellular. S-Adenosyl-L-methionine:uroporphyrin-III C-methyltransferase (EC 4.99.1.4), encoded by M446_3750.
- H(+) + precorrin-8X(7-) <=> hydrogenobyrinate in the intracellular. Precorrin 8X 11,12-methylmutase (EC 5.4.1.2), encoded by M446_2440 or MetaCyc_GI2I_2453_MONOMER.